Pathway: Metabolic pathways - Shewanella baltica OS223 (part 7 of 8)
KEGG pathway sbp01100
Organism: Shewanella baltica OS223 (Prokaryotes > Bacteria > other Gammaproteobacteria > Shewanella)
Derived from the reference map by orthology, which does not show that the pathway is active here.

Further reactions
CTP <=> CMP. CTP + H2O <=> CMP + Diphosphate (R00515, EC 3.6.1.9, 3.6.1.-). Catalysed by nucleoside triphosphate diphosphatase: Sbal223_1235; nucleoside triphosphate pyrophosphatase: Sbal223_0525.
CMP <=> Cytosine. CMP + H2O <=> Cytosine + D-Ribose 5-phosphate (R00510, EC 3.2.2.10). Catalysed by pyrimidine/purine-5'-nucleotide nucleosidase: Sbal223_2987.
CMP <=> Cytidine. CMP + H2O <=> Cytidine + Orthophosphate (R00511, EC 3.1.3.5, 3.1.3.-). Catalysed by 5'-nucleotidase: Sbal223_1368; 5'-nucleotidase: Sbal223_2551; 5'/3'-nucleotidase: Sbal223_1242; pyrimidine 5'-nucleotidase: Sbal223_0372; 5'-nucleotidase / UDP-sugar diphosphatase: Sbal223_1760.
Cytidine <=> Uridine. Cytidine + H2O <=> Uridine + Ammonia (R01878, EC 3.5.4.5). Catalysed by cytidine deaminase: Sbal223_2663.
Uridine <=> Uracil. Uridine + H2O <=> Uracil + D-Ribose (R01080, EC 3.2.2.3, 3.2.2.8). Catalysed by pyrimidine-specific ribonucleoside hydrolase: Sbal223_3579.
Uracil <=> Cytosine. Cytosine + H2O <=> Uracil + Ammonia (R00974, EC 3.5.4.1). Catalysed by cytosine/creatinine deaminase: Sbal223_1290.
Cytidine <=> Cytosine. Cytidine + H2O <=> Cytosine + D-Ribose (R02137, EC 3.2.2.8). Catalysed by pyrimidine-specific ribonucleoside hydrolase: Sbal223_3579.
Cytidine <=> Cytosine. Cytidine + Orthophosphate <=> Cytosine + alpha-D-Ribose 1-phosphate (R02296, EC 2.4.2.2). Catalysed by purine/pyrimidine-nucleoside phosphorylase: Sbal223_0269.
CMP <=> Cytidine. ATP + Cytidine <=> ADP + CMP (R00513, EC 2.7.1.48). Catalysed by uridine kinase: Sbal223_1888.
CMP <=> Cytidine. UTP + Cytidine <=> UDP + CMP (R00516). Catalysed by uridine kinase: Sbal223_1888.
CMP <=> Cytidine. GTP + Cytidine <=> GDP + CMP (R00517, EC 2.7.1.48). Catalysed by uridine kinase: Sbal223_1888.
CMP <=> Cytidine. dATP + Cytidine <=> dADP + CMP (R01548). Catalysed by uridine kinase: Sbal223_1888.
CMP <=> Cytidine. dGTP + Cytidine <=> dGDP + CMP (R02091). Catalysed by uridine kinase: Sbal223_1888.
CMP <=> Cytidine. dCTP + Cytidine <=> dCDP + CMP (R02371). Catalysed by uridine kinase: Sbal223_1888.
CMP <=> Cytidine. dUTP + Cytidine <=> dUDP + CMP (R02372). Catalysed by uridine kinase: Sbal223_1888.
CDP <=> CMP. ATP + CMP <=> ADP + CDP (R00512, EC 2.7.4.25). Catalysed by CMP/dCMP kinase: Sbal223_2065.
dCTP <=> dUTP. dCTP + H2O <=> dUTP + Ammonia (R02325, EC 3.5.4.13). Catalysed by dCTP deaminase: Sbal223_1889.
dUDP <=> dUMP. ATP + dUMP <=> ADP + dUDP (R02098, EC 2.7.4.9). Catalysed by dTMP kinase: Sbal223_1892.
dUTP <=> UTP. UTP + Formate <=> dUTP + CO2 + H2O (R11635, EC 1.1.98.6). Catalysed by ribonucleoside-triphosphate reductase (formate): Sbal223_2693.
CTP <=> dCTP. CTP + Formate <=> dCTP + CO2 + H2O (R11636, EC 1.1.98.6). Catalysed by ribonucleoside-triphosphate reductase (formate): Sbal223_2693.
Glutaconyl-1-CoA <=> Crotonoyl-CoA. Glutaconyl-1-CoA <=> Crotonoyl-CoA + CO2 (R03028, EC 1.3.8.6, 7.2.4.5). Catalysed by carboxybiotin decarboxylase: Sbal223_3265.
L-Serine <=> Dehydroalanine. L-Serine <=> Dehydroalanine + H2O (R00590, EC 4.3.1.17). Catalysed by L-serine dehydratase: Sbal223_1942.
L-Serine <=> 5,10-Methylenetetrahydromethanopterin. L-Serine + 5,6,7,8-Tetrahydromethanopterin <=> 5,10-Methylenetetrahydromethanopterin + Glycine + H2O (R09099, EC 2.1.2.1). Catalysed by glycine hydroxymethyltransferase: Sbal223_1209.
D-Glycerate <=> 2-Hydroxy-3-oxopropanoate. D-Glycerate + NAD+ <=> 2-Hydroxy-3-oxopropanoate + NADH + H+ (R01745, EC 1.1.1.60). Catalysed by 2-hydroxy-3-oxopropionate reductase: Sbal223_2568.
D-Glycerate <=> 2-Hydroxy-3-oxopropanoate. D-Glycerate + NADP+ <=> 2-Hydroxy-3-oxopropanoate + NADPH + H+ (R01747, EC 1.1.1.60). Catalysed by 2-hydroxy-3-oxopropionate reductase: Sbal223_2568.
Chitin <=> N-Acetyl-D-glucosamine. Chitin + H2O <=> N-Acetyl-D-glucosamine + Chitin (R01206, EC 3.2.1.14). Catalysed by chitinase: Sbal223_1284.
N-Acetyl-D-glucosamine <=> N-Acetyl-alpha-D-glucosamine 1-phosphate. N-Acetyl-D-glucosamine + ATP <=> N-Acetyl-alpha-D-glucosamine 1-phosphate + ADP (R08968, EC 2.7.1.162, 2.7.1.-). Catalysed by N-acetylmuramate 1-kinase: Sbal223_3308.
Chitin <=> Chitobiose. Chitin + H2O <=> Chitobiose + Chitin (R02334, EC 3.2.1.14). Catalysed by chitinase: Sbal223_1284.
Chitobiose <=> N-Acetyl-D-glucosamine. Chitobiose + H2O <=> 2 N-Acetyl-D-glucosamine (R00022, EC 3.2.1.52). Catalysed by beta-N-acetylhexosaminidase: Sbal223_1943; hexosaminidase: Sbal223_2949, Sbal223_3212.
Uroporphyrinogen I <=> Coproporphyrinogen I. Uroporphyrinogen I <=> Coproporphyrinogen I + 4 CO2 (R04972, EC 4.1.1.37). Catalysed by uroporphyrinogen decarboxylase: Sbal223_3846.
Heme <=> Heme O. Heme + H2O + trans,trans-Farnesyl diphosphate <=> Heme O + Diphosphate (R07411, EC 2.5.1.141). Catalysed by heme o synthase: Sbal223_4120, Sbal223_4150.
Heme O <=> Heme A. Heme O + H2O + 2 Acceptor <=> Heme A + 2 Reduced acceptor (R07412, EC 1.17.99.9). Catalysed by heme a synthase: Sbal223_4119.
L-Proline <=> Hydroxyproline. L-Proline + 2-Oxoglutarate + Oxygen <=> Hydroxyproline + Succinate + CO2 (R01252, EC 1.14.11.2). Catalysed by prolyl 4-hydroxylase: Sbal223_0272.
Hydroxyproline <=> L-1-Pyrroline-3-hydroxy-5-carboxylate. Hydroxyproline + NAD+ <=> L-1-Pyrroline-3-hydroxy-5-carboxylate + NADH + H+ (R03291, EC 1.5.1.2). Catalysed by pyrroline-5-carboxylate reductase: Sbal223_1337.
Hydroxyproline <=> L-1-Pyrroline-3-hydroxy-5-carboxylate. Hydroxyproline + NADP+ <=> L-1-Pyrroline-3-hydroxy-5-carboxylate + NADPH + H+ (R03293, EC 1.5.1.2). Catalysed by pyrroline-5-carboxylate reductase: Sbal223_1337.
alpha-D-Ribose 1-phosphate <=> D-Ribose 5-phosphate (R01057, EC 5.4.2.2, 5.4.2.7). Catalysed by phosphoglucomutase: Sbal223_2238; phosphopentomutase: Sbal223_1142.
UMP <=> UTP. UTP + H2O <=> UMP + Diphosphate (R00662, EC 3.6.1.9, 3.6.1.-). Catalysed by nucleoside triphosphate diphosphatase: Sbal223_1235; nucleoside triphosphate pyrophosphatase: Sbal223_0525; UTP pyrophosphatase: Sbal223_2700.
UMP <=> Uridine. UMP + H2O <=> Uridine + Orthophosphate (R00963, EC 3.1.3.5, 3.1.3.-). Catalysed by 5'-nucleotidase: Sbal223_1368; 5'-nucleotidase: Sbal223_2551; 5'/3'-nucleotidase: Sbal223_1242; pyrimidine 5'-nucleotidase: Sbal223_0372; 5'-nucleotidase / UDP-sugar diphosphatase: Sbal223_1760.
UMP <=> Uracil. UMP + Diphosphate <=> Uracil + 5-Phospho-alpha-D-ribose 1-diphosphate (R00966, EC 2.4.2.9). Catalysed by uracil phosphoribosyltransferase: Sbal223_2548.
UMP <=> Uridine. UTP + Uridine <=> UDP + UMP (R00967). Catalysed by uridine kinase: Sbal223_1888.
UMP <=> Uridine. GTP + Uridine <=> GDP + UMP (R00968, EC 2.7.1.48). Catalysed by uridine kinase: Sbal223_1888.
UMP <=> Uridine. ITP + Uridine <=> IDP + UMP (R00970). Catalysed by uridine kinase: Sbal223_1888.
UMP <=> Uridine. dGTP + Uridine <=> dGDP + UMP (R01880). Catalysed by uridine kinase: Sbal223_1888.
UMP <=> Uridine. dTTP + Uridine <=> dTDP + UMP (R02097). Catalysed by uridine kinase: Sbal223_1888.
UMP <=> Uridine. dCTP + Uridine <=> dCDP + UMP (R02327). Catalysed by uridine kinase: Sbal223_1888.
UMP <=> Uridine. dUTP + Uridine <=> dUDP + UMP (R02332). Catalysed by uridine kinase: Sbal223_1888.
UMP <=> Uracil. UMP + H2O <=> Uracil + D-Ribose 5-phosphate (R12955, EC 3.2.2.10). Catalysed by pyrimidine/purine-5'-nucleotide nucleosidase: Sbal223_2987.
Riboflavin <=> FMN. FMN + H2O <=> Riboflavin + Orthophosphate (R00548, EC 3.1.3.102). Catalysed by FMN hydrolase / 5-amino-6-(5-phospho-D-ribitylamino)uracil phosphatase: Sbal223_3893.
Thiamin diphosphate <=> Thiamin monophosphate. Thiamin diphosphate + H2O <=> Thiamin monophosphate + Orthophosphate (R00615, EC 3.6.1.-). Catalysed by ribosome biogenesis GTPase / thiamine phosphate phosphatase: Sbal223_3718.
Thiamin diphosphate <=> Thiamin triphosphate. Thiamin diphosphate + ADP <=> Thiamin triphosphate + AMP (R11319, EC 2.7.4.3). Catalysed by adenylate kinase: Sbal223_1800.
Inositol 1-phosphate <=> myo-Inositol. Inositol 1-phosphate + H2O <=> myo-Inositol + Orthophosphate (R01185, EC 3.1.3.25). Catalysed by myo-inositol-1(or 4)-monophosphatase: Sbal223_1957.
2-Polyprenyl-6-methoxyphenol <=> 2-Polyprenyl-6-methoxy-1,4-benzoquinone. 2-Polyprenyl-6-methoxyphenol + Oxygen <=> 2-Polyprenyl-6-methoxy-1,4-benzoquinone + H2O (R08773, EC 1.14.13.-). Catalysed by 2-octaprenyl-6-methoxyphenol hydroxylase: Sbal223_3621.
2-Polyprenyl-6-methoxy-1,4-benzoquinone <=> 2-Polyprenyl-3-methyl-6-methoxy-1,4-benzoquinone. 2-Polyprenyl-6-methoxy-1,4-benzoquinone + S-Adenosyl-L-methionine <=> 2-Polyprenyl-3-methyl-6-methoxy-1,4-benzoquinone + S-Adenosyl-L-homocysteine (R08774). Catalysed by demethylmenaquinone methyltransferase / 2-methoxy-6-polyprenyl-1,4-benzoquinol methylase: Sbal223_0445.
2-Polyprenyl-3-methyl-6-methoxy-1,4-benzoquinone <=> 2-Polyprenyl-3-methyl-5-hydroxy-6-methoxy-1,4-benzoquinone. 2-Polyprenyl-3-methyl-6-methoxy-1,4-benzoquinone + Reduced acceptor + Oxygen <=> 2-Polyprenyl-3-methyl-5-hydroxy-6-methoxy-1,4-benzoquinone + Acceptor + H2O (R08775, EC 1.14.13.-). Catalysed by 3-demethoxyubiquinol 3-hydroxylase: Sbal223_1108.
Links Ubiquinol and Ubiquinone. 2 Ubiquinol + Oxygen + 4 H+ <=> 2 Ubiquinone + 2 H2O + 4 H+ (R11325, EC 7.1.1.7). Catalysed by cytochrome bd ubiquinol oxidase subunit I: Sbal223_1384, Sbal223_3376; cytochrome bd ubiquinol oxidase subunit II: Sbal223_1385, Sbal223_3377.
Links Ubiquinol and Ubiquinone. 2 Ubiquinol + Oxygen + 8 H+ <=> 2 Ubiquinone + 2 H2O + 8 H+ (R11335, EC 7.1.1.3). Catalysed by cytochrome o ubiquinol oxidase subunit II: Sbal223_4146; cytochrome o ubiquinol oxidase subunit I: Sbal223_4147.
meso-2,6-Diaminoheptanedioate <=> UDP-N-acetylmuramoyl-L-alanyl-gamma-D-glutamyl-meso-2,6-diaminopimelate. ATP + UDP-N-acetylmuramoyl-L-alanyl-D-glutamate + meso-2,6-Diaminoheptanedioate <=> ADP + Orthophosphate + UDP-N-acetylmuramoyl-L-alanyl-gamma-D-glutamyl-meso-2,6-diaminopimelate (R02788, EC 6.3.2.13). Catalysed by UDP-N-acetylmuramoyl-L-alanyl-D-glutamate--2,6-diaminopimelate ligase: Sbal223_0422.
UDP-N-acetylmuramoyl-L-alanyl-gamma-D-glutamyl-meso-2,6-diaminopimelate <=> UDP-N-acetylmuramoyl-L-alanyl-D-glutamyl-6-carboxy-L-lysyl-D-alanyl-D-alanine. ATP + UDP-N-acetylmuramoyl-L-alanyl-gamma-D-glutamyl-meso-2,6-diaminopimelate + D-Alanyl-D-alanine <=> ADP + Orthophosphate + UDP-N-acetylmuramoyl-L-alanyl-D-glutamyl-6-carboxy-L-lysyl-D-alanyl-D-alanine (R04617, EC 6.3.2.10). Catalysed by UDP-N-acetylmuramoyl-tripeptide--D-alanyl-D-alanine ligase: Sbal223_0423.
UDP-N-acetylmuramoyl-L-alanyl-D-glutamyl-6-carboxy-L-lysyl-D-alanyl-D-alanine <=> Undecaprenyl-diphospho-N-acetylmuramoyl-L-alanyl-D-glutamyl-meso-2,6-diaminopimeloyl-D-alanyl-D-alanine. UDP-N-acetylmuramoyl-L-alanyl-D-glutamyl-6-carboxy-L-lysyl-D-alanyl-D-alanine + di-trans,poly-cis-Undecaprenyl phosphate <=> UMP + Undecaprenyl-diphospho-N-acetylmuramoyl-L-alanyl-D-glutamyl-meso-2,6-diaminopimeloyl-D-alanyl-D-alanine (R05630, EC 2.7.8.13). Catalysed by phospho-N-acetylmuramoyl-pentapeptide-transferase: Sbal223_0424.
Undecaprenyl-diphospho-N-acetylmuramoyl-L-alanyl-D-glutamyl-meso-2,6-diaminopimeloyl-D-alanyl-D-alanine <=> Undecaprenyl-diphospho-N-acetylmuramoyl-(N-acetylglucosamine)-L-alanyl-D-glutamyl-meso-2,6-diaminopimeloyl-D-alanyl-D-alanine. Undecaprenyl-diphospho-N-acetylmuramoyl-L-alanyl-D-glutamyl-meso-2,6-diaminopimeloyl-D-alanyl-D-alanine + UDP-N-acetyl-alpha-D-glucosamine <=> Undecaprenyl-diphospho-N-acetylmuramoyl-(N-acetylglucosamine)-L-alanyl-D-glutamyl-meso-2,6-diaminopimeloyl-D-alanyl-D-alanine + UDP (R05032, EC 2.4.1.227). Catalysed by UDP-N-acetylglucosamine--N-acetylmuramyl-(pentapeptide) pyrophosphoryl-undecaprenol N-acetylglucosamine transferase: Sbal223_0427.
UDP-glucose <=> D-Glucose 1-phosphate. UDP-glucose + H2O <=> UMP + D-Glucose 1-phosphate (R00287, EC 3.6.1.9). Catalysed by nucleoside triphosphate diphosphatase: Sbal223_1235.
Sucrose <=> D-Glucose + D-Fructose. Sucrose + H2O <=> D-Fructose + D-Glucose (R00801, EC 3.2.1.20). Catalysed by alpha-glucosidase: Sbal223_2017, Sbal223_2159, Sbal223_2299.
Sucrose <=> D-Glucose 1-phosphate. Sucrose + Orthophosphate <=> D-Fructose + D-Glucose 1-phosphate (R00803, EC 2.4.1.7). Catalysed by sucrose phosphorylase: Sbal223_0065.
Cellobiose <=> D-Glucose. Cellobiose + H2O <=> 2 D-Glucose (R00306, EC 3.2.1.21). Catalysed by beta-glucosidase: Sbal223_3172; beta-glucosidase: Sbal223_3174.
Cellodextrin <=> Cellobiose. Cellodextrin + (n-2) H2O <=> (n-2) D-Glucose + Cellobiose (R02887, EC 3.2.1.21). Catalysed by beta-glucosidase: Sbal223_3172; beta-glucosidase: Sbal223_3174.
beta-D-Glucoside <=> D-Glucose. beta-D-Glucoside + H2O <=> D-Glucose + ROH (R03527, EC 3.2.1.21). Catalysed by beta-glucosidase: Sbal223_3172; beta-glucosidase: Sbal223_3174.
L-Arabinonate <=> 2-Dehydro-3-deoxy-L-arabinonate. L-Arabinonate <=> 2-Dehydro-3-deoxy-L-arabinonate + H2O (R02522, EC 4.2.1.25). Catalysed by L-arabonate dehydrase: Sbal223_2144.
L-Arabinose <=> L-Ribulose (R01761, EC 5.3.1.4). Catalysed by L-arabinose isomerase: Sbal223_2140.
O-Succinyl-L-homoserine <=> 2-Oxobutanoate. O-Succinyl-L-homoserine + H2O <=> 2-Oxobutanoate + Succinate + Ammonia (R00999, EC 2.5.1.48). Catalysed by cystathionine gamma-synthase: Sbal223_0564.
O-Succinyl-L-homoserine <=> L-Homocysteine. O-Succinyl-L-homoserine + Hydrogen sulfide <=> L-Homocysteine + Succinate (R01288, EC 2.5.1.48). Catalysed by cystathionine gamma-synthase: Sbal223_0564.
(Indol-3-yl)acetamide <=> Indole-3-acetate. (Indol-3-yl)acetamide + H2O <=> Indole-3-acetate + Ammonia (R03096, EC 3.5.1.4). Catalysed by amidase: Sbal223_1233, Sbal223_2320.
L-Formylkynurenine <=> Formylanthranilate. L-Formylkynurenine + H2O <=> Formylanthranilate + L-Alanine (R03936, EC 3.7.1.3). Catalysed by kynureninase: Sbal223_0309.
Anthranilate <=> L-Kynurenine. L-Kynurenine + H2O <=> Anthranilate + L-Alanine (R00987, EC 3.7.1.3). Catalysed by kynureninase: Sbal223_0309.
3-Hydroxyanthranilate <=> Cinnavalininate. 2 3-Hydroxyanthranilate + 4 Oxygen <=> Cinnavalininate + 2 Superoxide + 2 Hydrogen peroxide + 2 H+ (R02670, EC 1.11.1.21, 1.11.1.6). Catalysed by catalase: Sbal223_2771, Sbal223_3392; catalase-peroxidase: Sbal223_3414.
Nicotinate D-ribonucleotide <=> Deamino-NAD+. Deamino-NAD+ + H2O <=> AMP + Nicotinate D-ribonucleotide (R03004, EC 3.6.1.9). Catalysed by nucleoside triphosphate diphosphatase: Sbal223_1235.
Nicotinate D-ribonucleotide <=> Nicotinate D-ribonucleoside. Nicotinate D-ribonucleotide + H2O <=> Nicotinate D-ribonucleoside + Orthophosphate (R03346, EC 3.1.3.5). Catalysed by 5'-nucleotidase: Sbal223_1368; 5'-nucleotidase: Sbal223_2551; 5'/3'-nucleotidase: Sbal223_1242; 5'-nucleotidase / UDP-sugar diphosphatase: Sbal223_1760.
Nicotinate D-ribonucleoside <=> Nicotinate. Nicotinate D-ribonucleoside + Orthophosphate <=> Nicotinate + alpha-D-Ribose 1-phosphate + H+ (R02295, EC 2.4.2.1). Catalysed by purine-nucleoside phosphorylase: Sbal223_1292; purine-nucleoside phosphorylase: Sbal223_1143.
NAD+ <=> NADP+. ATP + NAD+ <=> ADP + NADP+ (R00104, EC 2.7.1.23). Catalysed by NAD+ kinase: Sbal223_3006.
NAD+ <=> Nicotinamide. NAD+ + Histone N6-acetyl-L-lysine + H2O <=> Nicotinamide + Histone-L-lysine + O-Acetyl-ADP-ribose + H+ (R10633, EC 2.3.1.286). Catalysed by NAD-dependent protein deacetylase/lipoamidase: Sbal223_1843.
NAD+ <=> Nicotinamide. NAD+ + Protein N6-acetyl-L-lysine + H2O <=> Nicotinamide + Protein lysine + O-Acetyl-ADP-ribose + H+ (R10634, EC 2.3.1.286). Catalysed by NAD-dependent protein deacetylase/lipoamidase: Sbal223_1843.
NAD+ <=> NADP+. NADPH + NAD+ + H+ <=> NADP+ + NADH + H+ (R13176, EC 7.1.1.1). Catalysed by proton-translocating NAD(P)+ transhydrogenase subunit alpha: Sbal223_0943; proton-translocating NAD(P)+ transhydrogenase subunit beta: Sbal223_0942.
dGDP <=> dGTP. dGTP + Pyruvate <=> dGDP + Phosphoenolpyruvate (R01858, EC 2.7.1.40). Catalysed by pyruvate kinase: Sbal223_2256.
dGDP <=> dGMP. ATP + dGMP <=> ADP + dGDP (R02090, EC 2.7.4.8). Catalysed by guanylate kinase: Sbal223_0363.
dCDP <=> dCMP. ATP + dCMP <=> ADP + dCDP (R01665, EC 2.7.4.25). Catalysed by CMP/dCMP kinase: Sbal223_2065.
4-Methyl-2-oxopentanoate <=> L-Leucine. L-Leucine + H2O + NAD+ <=> 4-Methyl-2-oxopentanoate + Ammonia + NADH + H+ (R01088, EC 1.4.1.9). Catalysed by leucine dehydrogenase: Sbal223_1868.
Links Enzyme N6-(lipoyl)lysine + 4-Methyl-2-oxopentanoate and [Dihydrolipoyllysine-residue (2-methylpropanoyl)transferase] S-(3-methylbutanoyl)dihydrolipoyllysine. 4-Methyl-2-oxopentanoate + Enzyme N6-(lipoyl)lysine <=> [Dihydrolipoyllysine-residue (2-methylpropanoyl)transferase] S-(3-methylbutanoyl)dihydrolipoyllysine + CO2 (R01702, EC 1.2.4.4). Catalysed by 2-oxoisovalerate dehydrogenase E1 component subunit alpha: Sbal223_2235; 2-oxoisovalerate dehydrogenase E1 component subunit beta: Sbal223_2234.
L-Alanine <=> Pyruvate. L-Alanine + NAD+ + H2O <=> Pyruvate + Ammonia + NADH + H+ (R00396, EC 1.4.1.1). Catalysed by alanine dehydrogenase: Sbal223_2189.
L-Alanine <=> D-Alanine (R00401, EC 5.1.1.1). Catalysed by alanine racemase: Sbal223_0738.
Formate <=> CO2. Formate + NAD+ <=> H+ + CO2 + NADH (R00519, EC 1.17.1.9). Catalysed by formate dehydrogenase major subunit: Sbal223_0229, Sbal223_0233, Sbal223_3421; formate dehydrogenase iron-sulfur subunit: Sbal223_0105, Sbal223_0228, Sbal223_0232; formate dehydrogenase subunit gamma: Sbal223_0106, Sbal223_0227, Sbal223_0231.
4-Guanidinobutanamide <=> 4-Guanidinobutanoate. 4-Guanidinobutanamide + H2O <=> 4-Guanidinobutanoate + Ammonia (R03180, EC 3.5.1.4). Catalysed by amidase: Sbal223_1233, Sbal223_2320.
Indole <=> L-Tryptophan. L-Serine + Indole <=> L-Tryptophan + H2O (R00674, EC 4.2.1.20). Catalysed by tryptophan synthase alpha chain: Sbal223_1659; tryptophan synthase beta chain: Sbal223_1660.
Pyridoxal phosphate <=> Pyridoxamine phosphate. Pyridoxamine phosphate + H2O + Oxygen <=> Pyridoxal phosphate + Ammonia + Hydrogen peroxide (R00277, EC 1.4.3.5). Catalysed by pyridoxamine 5'-phosphate oxidase: Sbal223_2515.
D-Glucono-1,5-lactone <=> D-Glucose. D-Glucose + Quinone <=> D-Glucono-1,5-lactone + Hydroquinone (R00305, EC 1.1.5.9). Catalysed by glucose dehydrogenase: Sbal223_2343.
D-Gluconic acid <=> 6-Phospho-D-gluconate. ATP + D-Gluconic acid <=> ADP + 6-Phospho-D-gluconate (R01737, EC 2.7.1.12). Catalysed by gluconokinase: Sbal223_3978.
O-Phospho-L-serine <=> L-Cysteine. O-Phospho-L-serine + Hydrogen sulfide <=> L-Cysteine + Orthophosphate (R07274, EC 2.5.1.47). Catalysed by cysteine synthase: Sbal223_1699, Sbal223_2267.
Thymine <=> Thymidine. Thymidine + Orthophosphate <=> Thymine + 2-Deoxy-D-ribose 1-phosphate (R01570, EC 2.4.2.2, 2.4.2.4). Catalysed by thymidine phosphorylase: Sbal223_1141; purine/pyrimidine-nucleoside phosphorylase: Sbal223_0269.
Thymidine <=> dTMP. ATP + Thymidine <=> ADP + dTMP (R01567, EC 2.7.1.21). Catalysed by thymidine kinase: Sbal223_1516.
dTTP <=> dTMP. dTTP + H2O <=> dTMP + Diphosphate (R11323, EC 3.6.1.9, 3.6.1.-). Catalysed by nucleoside triphosphate diphosphatase: Sbal223_1235; nucleoside triphosphate pyrophosphatase: Sbal223_0525.
dTMP <=> Thymine. dTMP + H2O <=> Thymine + 2-Deoxy-D-ribose 1-phosphate (R12956, EC 3.2.2.10). Catalysed by pyrimidine/purine-5'-nucleotide nucleosidase: Sbal223_2987.
Thymidine <=> dTMP. dTMP + H2O <=> Thymidine + Orthophosphate (R01569, EC 3.1.3.5, 3.1.3.89, 3.1.3.-). Catalysed by 5'-nucleotidase: Sbal223_1368; 5'-nucleotidase: Sbal223_2551; 5'/3'-nucleotidase: Sbal223_1242; 5'-deoxynucleotidase: Sbal223_2249; pyrimidine 5'-nucleotidase: Sbal223_0372; 5'-nucleotidase / UDP-sugar diphosphatase: Sbal223_1760.
Coenzyme F420 <=> Coenzyme F420-3. ATP + Coenzyme F420 + L-Glutamate <=> ADP + Coenzyme F420-3 + Orthophosphate (R09401, EC 6.3.2.32). Catalysed by gamma-F420-2:alpha-L-glutamate ligase: Sbal223_2443.
7,8-Diaminononanoate <=> 8-Amino-7-(carboxyamino)nonanoate. 7,8-Diaminononanoate + CO2 <=> 8-Amino-7-(carboxyamino)nonanoate (R12933, EC 6.3.3.3). Catalysed by dethiobiotin synthetase: Sbal223_2524.
3-Hydroxypimeloyl-CoA <=> 3-Oxopimeloyl-CoA. 3-Hydroxypimeloyl-CoA + NAD+ <=> 3-Oxopimeloyl-CoA + NADH + H+ (R05305, EC 1.1.1.35). Catalysed by 3-hydroxyacyl-CoA dehydrogenase / enoyl-CoA hydratase / 3-hydroxybutyryl-CoA epimerase: Sbal223_1598; 3-hydroxyacyl-CoA dehydrogenase / enoyl-CoA hydratase / 3-hydroxybutyryl-CoA epimerase / enoyl-CoA isomerase: Sbal223_0020.
3-Oxopimeloyl-CoA <=> Glutaryl-CoA. 3-Oxopimeloyl-CoA + CoA <=> Glutaryl-CoA + Acetyl-CoA (R05586, EC 2.3.1.16). Catalysed by acetyl-CoA acyltransferase: Sbal223_0019, Sbal223_1597.
Biotin <=> Biotinyl-5'-AMP. ATP + Biotin <=> Diphosphate + Biotinyl-5'-AMP (R01074, EC 6.3.4.15). Catalysed by BirA family transcriptional regulator, biotin operon repressor / biotin---[acetyl-CoA-carboxylase] ligase: Sbal223_4072.
Biotinyl-5'-AMP <=> Holo-[carboxylase]. Biotinyl-5'-AMP + Apo-[carboxylase] <=> AMP + Holo-[carboxylase] (R05145, EC 6.3.4.15). Catalysed by BirA family transcriptional regulator, biotin operon repressor / biotin---[acetyl-CoA-carboxylase] ligase: Sbal223_4072.
HCO3- <=> CO2. HCO3- + H+ <=> CO2 + H2O (R10092, EC 4.2.1.1). Catalysed by carbonic anhydrase: Sbal223_1987.
Starch <=> alpha-D-Glucose. Starch + H2O <=> D-Glucose + Starch (R01790, EC 3.2.1.3). Catalysed by glucoamylase: Sbal223_2010.
Maltose <=> D-Glucose. Maltose + H2O <=> 2 D-Glucose (R00028, EC 3.2.1.20). Catalysed by alpha-glucosidase: Sbal223_2017, Sbal223_2159, Sbal223_2299.
Maltose <=> D-Glucose. Amylose + n D-Glucose <=> n Maltose (R05196, EC 2.4.1.25). Catalysed by 4-alpha-glucanotransferase: Sbal223_3029.
Tetrahydrobiopterin <=> 4a-Hydroxytetrahydrobiopterin. L-Phenylalanine + Tetrahydrobiopterin + Oxygen <=> L-Tyrosine + 4a-Hydroxytetrahydrobiopterin (R07211, EC 1.14.16.1). Catalysed by phenylalanine-4-hydroxylase: Sbal223_2868.
4a-Hydroxytetrahydrobiopterin <=> Dihydrobiopterin. 4a-Hydroxytetrahydrobiopterin <=> Dihydrobiopterin + H2O (R04734, EC 4.2.1.96). Catalysed by 4a-hydroxytetrahydrobiopterin dehydratase: Sbal223_2867.
Tetrahydrobiopterin <=> 7,8-Dihydrobiopterin. Tetrahydrobiopterin + NADP+ <=> 7,8-Dihydrobiopterin + NADPH + H+ (R11765, EC 1.5.1.3). Catalysed by dihydrofolate reductase: Sbal223_3318.
O-Acetyl-L-serine <=> S-Sulfo-L-cysteine. O-Acetyl-L-serine + Thiosulfate <=> S-Sulfo-L-cysteine + Acetate (R03132, EC 2.5.1.144). Catalysed by S-sulfo-L-cysteine synthase (O-acetyl-L-serine-dependent): Sbal223_3291.
Naringenin <=> Naringenin 7-O-beta-D-glucoside. Naringenin 7-O-beta-D-glucoside + H2O <=> Naringenin + beta-D-Glucose (R13081, EC 3.2.1.21). Catalysed by beta-glucosidase: Sbal223_3172; beta-glucosidase: Sbal223_3174.
(S)-4-Hydroxymandelonitrile <=> Dhurrin. Dhurrin + H2O <=> (S)-4-Hydroxymandelonitrile + beta-D-Glucose (R10035, EC 3.2.1.21). Catalysed by beta-glucosidase: Sbal223_3172; beta-glucosidase: Sbal223_3174.
Reduced FMN <=> Prenylated FMNH2. Dimethylallyl phosphate + Reduced FMN <=> Prenylated FMNH2 + Orthophosphate (R11225, EC 2.5.1.129). Catalysed by flavin prenyltransferase: Sbal223_3522.
L-Ribulose 5-phosphate <=> L-Ribulose. ATP + L-Ribulose <=> ADP + L-Ribulose 5-phosphate (R02439, EC 2.7.1.16). Catalysed by L-ribulokinase: Sbal223_2138.
S-(Hydroxymethyl)glutathione <=> S-Formylglutathione. S-(Hydroxymethyl)glutathione + NAD+ <=> S-Formylglutathione + NADH + H+ (R06983, EC 1.1.1.284). Catalysed by S-(hydroxymethyl)glutathione dehydrogenase / alcohol dehydrogenase: Sbal223_1940.
S-Formylglutathione <=> Formate. S-Formylglutathione + H2O <=> Formate + Glutathione (R00527, EC 3.1.2.12). Catalysed by S-formylglutathione hydrolase: Sbal223_1941.
Trimethylamine <=> Trimethylamine N-oxide. Trimethylamine + 2 Ferricytochrome c + H2O <=> Trimethylamine N-oxide + 2 Ferrocytochrome c + 2 H+ (R02560, EC 1.7.2.3). Catalysed by trimethylamine-N-oxide reductase (cytochrome c): Sbal223_1154.
Molybdoenzyme molybdenum cofactor <=> Guanylyl molybdenum cofactor. Molybdoenzyme molybdenum cofactor + GTP <=> Guanylyl molybdenum cofactor + Diphosphate (R11581, EC 2.7.7.77). Catalysed by molybdenum cofactor guanylyltransferase: Sbal223_4265.
Molybdoenzyme molybdenum cofactor <=> Cytidylyl molybdenum cofactor. Molybdoenzyme molybdenum cofactor + CTP <=> Cytidylyl molybdenum cofactor + Diphosphate (R11582, EC 2.7.7.76). Catalysed by molybdenum cofactor cytidylyltransferase: Sbal223_1628.
5-Oxoproline <=> L-Glutamate. ATP + 5-Oxoproline + 2 H2O <=> ADP + Orthophosphate + L-Glutamate (R00251, EC 3.5.2.9). Catalysed by 5-oxoprolinase (ATP-hydrolysing) subunit C: Sbal223_0010.
Propanoate <=> Propanoyl-CoA. ATP + Propanoate + CoA <=> AMP + Diphosphate + Propanoyl-CoA (R00925, EC 6.2.1.1, 6.2.1.17). Catalysed by acetyl-CoA synthetase: Sbal223_2532; propionyl-CoA synthetase: Sbal223_1532.
Propanoate <=> Propanoyl phosphate. ATP + Propanoate <=> ADP + Propanoyl phosphate (R01353, EC 2.7.2.1). Catalysed by acetate kinase: Sbal223_1691.
myo-Inositol 4-phosphate <=> myo-Inositol. myo-Inositol 4-phosphate + H2O <=> myo-Inositol + Orthophosphate (R01186, EC 3.1.3.25). Catalysed by myo-inositol-1(or 4)-monophosphatase: Sbal223_1957.
Glycerone <=> Glycerol. Glycerol + NAD+ <=> Glycerone + NADH + H+ (R01034, EC 1.1.1.6). Catalysed by glycerol dehydrogenase: Sbal223_1007.
Agmatine <=> N-Carbamoylputrescine. Agmatine + H2O <=> N-Carbamoylputrescine + Ammonia (R01416, EC 3.5.3.12). Catalysed by agmatine deiminase: Sbal223_1234.
3,4-Dihydroxymandelaldehyde <=> 3,4-Dihydroxyphenylethyleneglycol. 3,4-Dihydroxyphenylethyleneglycol + NAD+ <=> 3,4-Dihydroxymandelaldehyde + NADH + H+ (R04880, EC 1.1.1.1). Catalysed by S-(hydroxymethyl)glutathione dehydrogenase / alcohol dehydrogenase: Sbal223_1940; acetaldehyde dehydrogenase / alcohol dehydrogenase: Sbal223_2371; alcohol dehydrogenase: Sbal223_3038.
Creatinine <=> N-Methylhydantoin. Creatinine + H2O <=> N-Methylhydantoin + Ammonia (R02922, EC 3.5.4.21). Catalysed by cytosine/creatinine deaminase: Sbal223_1290.
L-Glutamate 5-semialdehyde <=> L-Glutamate. L-Glutamate 5-semialdehyde + NAD+ + H2O <=> L-Glutamate + NADH + H+ (R00245, EC 1.2.1.88). Catalysed by RHH-type transcriptional regulator, proline utilization regulon repressor / proline dehydrogenase / delta 1-pyrroline-5-carboxylate dehydrogenase: Sbal223_0904.
3'-Phosphoadenylyl sulfate <=> Adenylyl sulfate. 3'-Phosphoadenylyl sulfate + H2O <=> Adenylyl sulfate + Orthophosphate (R00508, EC 3.1.3.7). Catalysed by 3'(2'), 5'-bisphosphate nucleotidase: Sbal223_2878, Sbal223_4086.
D-Galactose <=> D-Tagatose (R13545, EC 5.3.1.4). Catalysed by L-arabinose isomerase: Sbal223_2140.
Lactose <=> alpha-D-Glucose + D-Galactose. Lactose + H2O <=> alpha-D-Glucose + D-Galactose (R01678, EC 3.2.1.23). Catalysed by beta-galactosidase: Sbal223_1071.
sn-Glycerol 3-phosphate <=> Glycerone phosphate. sn-Glycerol 3-phosphate + NAD+ <=> Glycerone phosphate + NADH + H+ (R00842, EC 1.1.1.94). Catalysed by glycerol-3-phosphate dehydrogenase (NAD(P)+): Sbal223_0050.
sn-Glycerol 3-phosphate <=> Glycerone phosphate. sn-Glycerol 3-phosphate + NADP+ <=> Glycerone phosphate + NADPH + H+ (R00844, EC 1.1.1.94). Catalysed by glycerol-3-phosphate dehydrogenase (NAD(P)+): Sbal223_0050.
sn-Glycerol 3-phosphate <=> Glycerol. ATP + Glycerol <=> ADP + sn-Glycerol 3-phosphate (R00847, EC 2.7.1.30). Catalysed by glycerol kinase: Sbal223_0416.
sn-Glycerol 3-phosphate <=> Glycerone phosphate. sn-Glycerol 3-phosphate + FAD <=> Glycerone phosphate + FADH2 (R00848, EC 1.1.5.3). Catalysed by glycerol-3-phosphate dehydrogenase: Sbal223_3425.
sn-Glycerol 3-phosphate <=> 1-Acyl-sn-glycerol 3-phosphate. Acyl phosphate + sn-Glycerol 3-phosphate <=> 1-Acyl-sn-glycerol 3-phosphate + Orthophosphate (R12241, EC 2.3.1.275). Catalysed by acyl phosphate:glycerol-3-phosphate acyltransferase: Sbal223_3164.
1-Organyl-2-lyso-sn-glycero-3-phosphocholine <=> 1-Radyl-2-acyl-sn-glycero-3-phosphocholine. 1-Radyl-2-acyl-sn-glycero-3-phosphocholine + H2O <=> 1-Organyl-2-lyso-sn-glycero-3-phosphocholine + Carboxylate (R07387, EC 3.1.1.4). Catalysed by phospholipase A1/A2: Sbal223_0952.
N-Acetyl-D-glucosamine 6-phosphate <=> D-Glucosamine 6-phosphate. N-Acetyl-D-glucosamine 6-phosphate + H2O <=> D-Glucosamine 6-phosphate + Acetate (R02059, EC 3.5.1.25). Catalysed by N-acetylglucosamine-6-phosphate deacetylase: Sbal223_3209.
Phytic acid <=> D-myo-Inositol 1,2,4,5,6-pentakisphosphate. Phytic acid + H2O <=> D-myo-Inositol 1,2,4,5,6-pentakisphosphate + Orthophosphate (R03371, EC 3.1.3.8). Catalysed by 3-phytase: Sbal223_2110.
Globotriaosylceramide <=> Globoside. H2O + Globoside <=> N-Acetyl-D-galactosamine + Globotriaosylceramide (R05963, EC 3.2.1.52). Catalysed by hexosaminidase: Sbal223_2949, Sbal223_3212.
GM3 <=> GM2. GM2 + H2O <=> GM3 + N-Acetyl-D-galactosamine (R06004, EC 3.2.1.52). Catalysed by hexosaminidase: Sbal223_2949, Sbal223_3212.
CDP-diacylglycerol <=> Phosphatidylglycerophosphate. CDP-diacylglycerol + sn-Glycerol 3-phosphate <=> CMP + Phosphatidylglycerophosphate (R01801, EC 2.7.8.5). Catalysed by CDP-diacylglycerol---glycerol-3-phosphate 3-phosphatidyltransferase: Sbal223_1784.
Phosphatidylglycerophosphate <=> Phosphatidylglycerol. Phosphatidylglycerophosphate + H2O <=> Phosphatidylglycerol + Orthophosphate (R02029, EC 3.1.3.27). Catalysed by phosphatidylglycerophosphatase A: Sbal223_1217; phosphatidylglycerophosphatase B: Sbal223_3920.
D-Glucose 6-phosphate <=> D-Glucose. ATP + D-Glucose <=> ADP + D-Glucose 6-phosphate (R00299, EC 2.7.1.2). Catalysed by glucokinase: Sbal223_2948.
D-Glucose 6-phosphate <=> D-Fructose 6-phosphate (R00771, EC 5.3.1.9). Catalysed by glucose-6-phosphate isomerase: Sbal223_3246.
Lactosylceramide <=> Glucosylceramide. Lactosylceramide + H2O <=> Glucosylceramide + D-Galactose (R03355, EC 3.2.1.23). Catalysed by beta-galactosidase: Sbal223_1071.
